One subsystem of AGORA2 Acinetobacter sp OIFC021, a genome-scale metabolic model of Acinetobacter sp OIFC021, version 2.01: 10 reactions and 10 genes.

reaction | equation | compartment | EC | gene rule | PMID
Erythrose 4-phosphate dehydrogenase | D-Erythrose 4-phosphate + H2O + NAD+ <=> 4-Phospho-D-erythronate + 2 H+ + NADH | cytosol | 1.2.1.72 | 903928.3.2012.peg | -
Erythronate 4-phosphate (4per) dehydrogenase | 4-Phospho-D-erythronate + NAD+ <=> H+ + NADH + 2-Oxo-3-hydroxy-4-phosphobutanoate | cytosol | 1.1.1.290 | 903928.3.1883_4.peg or 903928.3.193_3.peg or 903928.3.2294_4.peg | -
O-Phospho-4-hydroxy-L-threonine:2-oxoglutarate aminotransferase | L-glutamate + 2-Oxo-3-hydroxy-4-phosphobutanoate <=> 2-Oxoglutarate + O-Phospho-4-hydroxy-L-threonine | cytosol | 2.6.1.52 | 903928.3.2628.peg | -
4-Hydroxy-L-threonine synthase | H2O + O-Phospho-4-hydroxy-L-threonine => 4-Hydroxy-L-threonine + phosphate | cytosol | 4.2.3.1 | ACIN5021_RS07585 | -
NAD-dependent threonine 4-phosphate dehydrogenase | NAD+ + O-Phospho-4-hydroxy-L-threonine <=> 2-Amino-3-oxo-4-phosphonooxybutyrate + H+ + NADH | cytosol | 1.1.1.262 | 903928.3.316_6.peg | -
pyridoxine 5-phosphate synthase | 3-Amino-2-oxopropyl phosphate + 1-deoxy-D-xylulose 5-phosphate => 2 H2O + H+ + Pyridoxine 5-phosphate + phosphate | cytosol | 2.6.99.2 | 903928.3.2699.peg | -
Pyridoxine 5-Phosphate Oxidase | O2 + Pyridoxine 5-phosphate => Hydrogen peroxide + Pyridoxal 5-phosphate | cytosol | 1.4.3.5 | 903928.3.3506.peg | -
pyridoxine 5-phosphate oxidase (anaerboic | NAD+ + Pyridoxine 5-phosphate => H+ + NADH + Pyridoxal 5-phosphate | cytosol | 1.4.3.5 | - | -
Pyridoxine biosynthesis glutamine amidotransferase | Glyceraldehyde 3-phosphate + L-glutamine + D-ribulose 5-phosphate(2-) => L-glutamate + 3 H2O + H+ + phosphate + Pyridoxal 5-phosphate | cytosol | 2.4.2.- | - | -
Pyridoxamine 5-Phosphate Oxidase | H2O + O2 + Pyridoxamine 5-phosphate => Hydrogen peroxide + Ammonium + Pyridoxal 5-phosphate | cytosol | 1.4.3.5 | ACIN5021_RS22395 | -

Subsystem: Vitamin B6 metabolism